Metabolic pathways - Halobaculum sp. CBA1158 (part 4 of 5)
KEGG pathway hacb01100
Organism: Halobaculum sp. CBA1158 (Prokaryotes > Archaea > Methanobacteriota > Halobaculum)
Projected from a reference pathway through KEGG orthologs, so not all of it need apply to this organism.

## Further reactions
- L-Glutamate <=> L-Glutamyl-tRNA(Glu). tRNA(Glu) + L-Glutamate + ATP <=> L-Glutamyl-tRNA(Glu) + Diphosphate + AMP (R05578, EC 6.1.1.17). Catalysed by glutamyl-tRNA synthetase: Hbl1158_09505.
- 2-Phosphoglycolate <=> Glycolate. 2-Phosphoglycolate + H2O <=> Glycolate + Orthophosphate (R01334, EC 3.1.3.18). Catalysed by phosphoglycolate phosphatase: Hbl1158_08455, Hbl1158_13420; phosphoglycolate phosphatase: Hbl1158_11315.
- Glyoxylate + L-Glutamate <=> 2-Oxoglutarate + Glycine. Glycine + 2-Oxoglutarate <=> Glyoxylate + L-Glutamate (R00372, EC 2.6.1.44). Catalysed by alanine-glyoxylate transaminase / serine-glyoxylate transaminase / serine-pyruvate transaminase: Hbl1158_09860.
- Glyoxylate <=> Glycine. L-Alanine + Glyoxylate <=> Pyruvate + Glycine (R00369, EC 2.6.1.44). Catalysed by alanine-glyoxylate transaminase / serine-glyoxylate transaminase / serine-pyruvate transaminase: Hbl1158_09860.
- 3-Ketoglutaryl-[acp] methyl ester <=> 3-Hydroxyglutaryl-[acp] methyl ester. 3-Ketoglutaryl-[acp] methyl ester + NADPH + H+ <=> 3-Hydroxyglutaryl-[acp] methyl ester + NADP+ (R10116, EC 1.1.1.100). Catalysed by 3-oxoacyl-[acyl-carrier protein] reductase: Hbl1158_02040, Hbl1158_03250, Hbl1158_15245.
- 3-Ketopimeloyl-[acp] methyl ester <=> 3-Hydroxypimeloyl-[acp] methyl ester. 3-Ketopimeloyl-[acp] methyl ester + NADPH + H+ <=> 3-Hydroxypimeloyl-[acp] methyl ester + NADP+ (R10120, EC 1.1.1.100). Catalysed by 3-oxoacyl-[acyl-carrier protein] reductase: Hbl1158_02040, Hbl1158_03250, Hbl1158_15245.
- UDP-glucose <=> UDP-glucuronate. UDP-glucose + H2O + 2 NAD+ <=> UDP-glucuronate + 2 NADH + 2 H+ (R00286, EC 1.1.1.22). Catalysed by UDPglucose 6-dehydrogenase: Hbl1158_06405, Hbl1158_06415.
- trans-3-Hydroxycinnamate <=> trans-2,3-Dihydroxycinnamate. trans-3-Hydroxycinnamate + Oxygen + NADH + H+ <=> trans-2,3-Dihydroxycinnamate + H2O + NAD+ (R06787, EC 1.14.13.127). Catalysed by 3-(3-hydroxy-phenyl)propionate hydroxylase: Hbl1158_15235.
- 4-Methylbenzyl alcohol <=> p-Tolualdehyde. 4-Methylbenzyl alcohol + NAD+ <=> p-Tolualdehyde + NADH + H+ (R05282, EC 1.1.1.90). Catalysed by aryl-alcohol dehydrogenase: Hbl1158_03540.
- 2-Methylbenzyl alcohol <=> 2-Methylbenzaldehyde. 2-Methylbenzyl alcohol + NAD+ <=> 2-Methylbenzaldehyde + NADH + H+ (R05348, EC 1.1.1.90). Catalysed by aryl-alcohol dehydrogenase: Hbl1158_03540.
- 3-Methylbenzyl alcohol <=> 3-Methylbenzaldehyde. 3-Methylbenzyl alcohol + NAD+ <=> 3-Methylbenzaldehyde + NADH + H+ (R05347, EC 1.1.1.90). Catalysed by aryl-alcohol dehydrogenase: Hbl1158_03540.
- Phenylacetic acid <=> Phenylacetyl-CoA. ATP + Phenylacetic acid + CoA <=> AMP + Diphosphate + Phenylacetyl-CoA (R02539, EC 6.2.1.30). Catalysed by phenylacetate-CoA ligase: Hbl1158_15325.
- Phenylacetyl-CoA <=> 2-(1,2-Epoxy-1,2-dihydrophenyl)acetyl-CoA. Phenylacetyl-CoA + Oxygen + NADPH + H+ <=> 2-(1,2-Epoxy-1,2-dihydrophenyl)acetyl-CoA + H2O + NADP+ (R09838, EC 1.14.13.149). Catalysed by ring-1,2-phenylacetyl-CoA epoxidase subunit PaaA: paaA (Hbl1158_04295), Hbl1158_15250; ring-1,2-phenylacetyl-CoA epoxidase subunit PaaB: Hbl1158_04290; ring-1,2-phenylacetyl-CoA epoxidase subunit PaaC: paaC (Hbl1158_04285), Hbl1158_15265.
- (3S)-3-Hydroxyadipyl-CoA <=> 3-Oxoadipyl-CoA. (3S)-3-Hydroxyadipyl-CoA + NAD+ <=> 3-Oxoadipyl-CoA + NADH + H+ (R06941, EC 1.1.1.157). Catalysed by 3-hydroxybutyryl-CoA dehydrogenase: Hbl1158_11510, Hbl1158_11830.
- 3-Oxoadipyl-CoA <=> Succinyl-CoA. Succinyl-CoA + Acetyl-CoA <=> CoA + 3-Oxoadipyl-CoA (R00829, EC 2.3.1.16). Catalysed by acetyl-CoA acyltransferase: Hbl1158_14315.
- 3-Hydroxy-L-kynurenine <=> 3-Hydroxyanthranilate. 3-Hydroxy-L-kynurenine + H2O <=> 3-Hydroxyanthranilate + L-Alanine (R02668, EC 3.7.1.3). Catalysed by kynureninase: kynU (Hbl1158_11470).
- Nicotinate D-ribonucleotide <=> Deamino-NAD+. ATP + Nicotinate D-ribonucleotide <=> Diphosphate + Deamino-NAD+ (R03005, EC 2.7.7.1). Catalysed by nicotinamide-nucleotide adenylyltransferase: Hbl1158_05955, Hbl1158_15590.
- Deamino-NAD+ <=> NAD+. ATP + Deamino-NAD+ + Ammonia <=> AMP + Diphosphate + NAD+ (R00189, EC 6.3.1.5). Catalysed by NAD+ synthase: Hbl1158_14185.
- L-Leucine <=> 4-Methyl-2-oxopentanoate. L-Leucine + 2-Oxoglutarate <=> 4-Methyl-2-oxopentanoate + L-Glutamate (R01090, EC 2.6.1.42). Catalysed by branched-chain amino acid aminotransferase: Hbl1158_05205.
- 3-Methylbutanoyl-CoA <=> 3-Methylcrotonyl-CoA. 3-Methylbutanoyl-CoA + FAD <=> 3-Methylcrotonyl-CoA + FADH2 (R04095, EC 1.3.8.7). Catalysed by acyl-CoA dehydrogenase: Hbl1158_05380, Hbl1158_15605.
- GDP-mannose <=> GDP-L-galactose (R00889, EC 5.1.3.18). Catalysed by GDP-D-mannose 3', 5'-epimerase: Hbl1158_06525.
- Oxaloacetate <=> L-Aspartate. L-Aspartate + 2-Oxoglutarate <=> Oxaloacetate + L-Glutamate (R00355, EC 2.6.1.1). Catalysed by aspartate aminotransferase: Hbl1158_03235, Hbl1158_10405, Hbl1158_12485.
- 5-Formyl-5,6,7,8-tetrahydromethanopterin <=> 5,10-Methenyltetrahydromethanopterin. 5,10-Methenyltetrahydromethanopterin + H2O <=> 5-Formyl-5,6,7,8-tetrahydromethanopterin + H+ (R03464, EC 3.5.4.27). Catalysed by methenyltetrahydromethanopterin cyclohydrolase: mch (Hbl1158_06735).
- 5,10-Methylenetetrahydromethanopterin <=> 5-Methyl-5,6,7,8-tetrahydromethanopterin. 5,10-Methylenetetrahydromethanopterin + Reduced coenzyme F420 <=> 5-Methyl-5,6,7,8-tetrahydromethanopterin + Coenzyme F420 (R04464, EC 1.5.98.2). Catalysed by 5,10-methylenetetrahydromethanopterin reductase: Hbl1158_14415.
- N-Acetyl-L-citrulline <=> L-Citrulline. N-Acetyl-L-citrulline + H2O <=> Acetate + L-Citrulline (R09107, EC 3.5.1.16). Catalysed by acetylornithine deacetylase: Hbl1158_03770.
- Indoleglycerol phosphate <=> Indole. Indoleglycerol phosphate <=> Indole + D-Glyceraldehyde 3-phosphate (R02340, EC 4.2.1.20). Catalysed by tryptophan synthase alpha chain: trpA; tryptophan synthase beta chain: trpB.
- Nitrite <=> Nitric oxide. Nitric oxide + H2O + Ferricytochrome c <=> Nitrite + Ferrocytochrome c + H+ (R00783, EC 1.7.2.1). Catalysed by nitrite reductase (NO-forming): nirK (Hbl1158_14980).
- Nitrite <=> Nitric oxide. Nitric oxide + H2O + Oxidized azurin <=> Nitrite + Reduced azurin + H+ (R00785, EC 1.7.2.1). Catalysed by nitrite reductase (NO-forming): nirK.
- Nitric oxide <=> Nitrous oxide. 2 Nitric oxide + 2 Ferrocytochrome c + 2 H+ <=> Nitrous oxide + 2 Ferricytochrome c + H2O (R00294, EC 1.7.2.5). Catalysed by nitric oxide reductase subunit B: Hbl1158_14975.
- 7,8-Dihydroneopterin 3'-triphosphate <=> 6-Carboxy-5,6,7,8-tetrahydropterin. 7,8-Dihydroneopterin 3'-triphosphate + H2O <=> 6-Carboxy-5,6,7,8-tetrahydropterin + Acetaldehyde + Triphosphate (R09959, EC 4.1.2.50). Catalysed by 6-pyruvoyltetrahydropterin/6-carboxytetrahydropterin synthase: Hbl1158_01105.
- 7-Carboxy-7-carbaguanine <=> 7-Cyano-7-carbaguanine. 2 ATP + Ammonia + 7-Carboxy-7-carbaguanine <=> 2 AMP + 2 Diphosphate + 7-Cyano-7-carbaguanine (R09978, EC 6.3.4.20). Catalysed by 7-cyano-7-deazaguanine synthase: Hbl1158_09240.
- Acetate <=> Acetyl-CoA. ATP + Acetate + CoA <=> AMP + Diphosphate + Acetyl-CoA (R00235, EC 6.2.1.1). Catalysed by acetyl-CoA synthetase: acs (Hbl1158_02410), Hbl1158_10625, Hbl1158_12380.
- IMP <=> Inosine. IMP + H2O <=> Inosine + Orthophosphate (R01126, EC 3.1.3.5). Catalysed by 5'/3'-nucleotidase: surE (Hbl1158_00950), Hbl1158_11945.
- AMP <=> Adenosine. AMP + H2O <=> Adenosine + Orthophosphate (R00183, EC 3.1.3.5). Catalysed by 5'/3'-nucleotidase: surE, Hbl1158_11945.
- 2-trans,6-trans-Farnesal <=> Farnesoic acid. 2-trans,6-trans-Farnesal + NAD+ + H2O <=> Farnesoic acid + NADH + H+ (R08146, EC 1.2.1.3). Catalysed by aldehyde dehydrogenase (NAD+): Hbl1158_12165, Hbl1158_15170.
- 3-Ureidopropionate <=> beta-Alanine. 3-Ureidopropionate + H2O <=> beta-Alanine + CO2 + Ammonia (R00905, EC 3.5.1.6). Catalysed by beta-ureidopropionase / N-carbamoyl-L-amino-acid hydrolase: Hbl1158_08910.
- (R)-3-Ureidoisobutyrate <=> (R)-3-Amino-2-methylpropanoate. (R)-3-Ureidoisobutyrate + H2O <=> (R)-3-Amino-2-methylpropanoate + CO2 + Ammonia (R04666, EC 3.5.1.6). Catalysed by beta-ureidopropionase / N-carbamoyl-L-amino-acid hydrolase: Hbl1158_08910.
- L-Threonine <=> 2-Oxobutanoate. L-Threonine <=> 2-Oxobutanoate + Ammonia (R00996, EC 4.3.1.19). Catalysed by threonine dehydratase: ilvA (Hbl1158_00105), ilvA (Hbl1158_03885), ilvA (Hbl1158_16075).
- L-Homocysteine <=> L-Cystathionine. O-Acetyl-L-serine + L-Homocysteine <=> L-Cystathionine + Acetate (R10305, EC 2.5.1.134). Catalysed by cystathionine beta-synthase (O-acetyl-L-serine): Hbl1158_11970.
- 7,8-Dihydroneopterin 3'-triphosphate <=> 6-Pyruvoyltetrahydropterin. 7,8-Dihydroneopterin 3'-triphosphate <=> 6-Pyruvoyltetrahydropterin + Triphosphate (R04286, EC 4.2.3.12). Catalysed by 6-pyruvoyltetrahydropterin/6-carboxytetrahydropterin synthase: Hbl1158_01105.
- L-Tyrosine <=> Tyramine. L-Tyrosine <=> Tyramine + CO2 (R00736, EC 4.1.1.25). Catalysed by tyrosine decarboxylase / aspartate 1-decarboxylase: mfnA (Hbl1158_07480).
- Ammonia <=> L-Glutamine. ATP + L-Glutamate + Ammonia <=> ADP + Orthophosphate + L-Glutamine (R00253, EC 6.3.1.2). Catalysed by glutamine synthetase: glnA (Hbl1158_01995).
- Very-long-chain acyl-CoA <=> Very-long-chain alpha-carboxyacyl-CoA. ATP + Very-long-chain acyl-CoA + HCO3- <=> ADP + Orthophosphate + Very-long-chain alpha-carboxyacyl-CoA (R13256, EC 6.4.1.-). Catalysed by acetyl-CoA/propionyl-CoA/long-chain acyl-CoA carboxylase, biotin carboxylase, biotin carboxyl carrier protein: Hbl1158_08335.
- (2R)-3-Sulfolactate <=> 3-Sulfopyruvate. (2R)-3-Sulfolactate + NAD+ <=> 3-Sulfopyruvate + NADH + H+ (R07136, EC 1.1.1.37). Catalysed by malate dehydrogenase: mdh.
- N-Acetylornithine <=> L-Ornithine. N-Acetylornithine + H2O <=> Acetate + L-Ornithine (R00669, EC 3.5.1.16). Catalysed by acetylornithine deacetylase: Hbl1158_03770.
- L-Arginine <=> L-Ornithine + Urea. L-Arginine + H2O <=> L-Ornithine + Urea (R00551, EC 3.5.3.1). Catalysed by arginase: rocF (Hbl1158_10570).
- D-Glyceraldehyde <=> D-Glycerate. D-Glyceraldehyde + H2O + Oxidized ferredoxin <=> D-Glycerate + H+ + Reduced ferredoxin (R08571, EC 1.2.7.5). Catalysed by aldehyde:ferredoxin oxidoreductase: Hbl1158_13500, Hbl1158_13665, Hbl1158_16055.
- L-Aspartate 4-semialdehyde <=> L-2,4-Diaminobutanoate. L-Glutamate + L-Aspartate 4-semialdehyde <=> 2-Oxoglutarate + L-2,4-Diaminobutanoate (R06977, EC 2.6.1.76). Catalysed by diaminobutyrate-2-oxoglutarate transaminase: Hbl1158_16050.
- L-Aspartate <=> beta-Alanine. L-Aspartate <=> beta-Alanine + CO2 (R00489, EC 4.1.1.11). Catalysed by tyrosine decarboxylase / aspartate 1-decarboxylase: mfnA.
- 3-Oxopropanoate <=> Acetyl-CoA. 3-Oxopropanoate + CoA + NAD+ <=> Acetyl-CoA + CO2 + NADH + H+ (R00705, EC 1.2.1.18, 1.2.1.27). Catalysed by malonate-semialdehyde dehydrogenase (acetylating) / methylmalonate-semialdehyde dehydrogenase: Hbl1158_09500.
- 3-Oxopropanoate <=> Acetyl-CoA. 3-Oxopropanoate + CoA + NADP+ <=> Acetyl-CoA + CO2 + NADPH + H+ (R00706, EC 1.2.1.18). Catalysed by malonate-semialdehyde dehydrogenase (acetylating) / methylmalonate-semialdehyde dehydrogenase: Hbl1158_09500.
- Acetyl-CoA + Malonyl-[acyl-carrier protein] <=> Acetoacetyl-[acp]. Acetyl-CoA + Malonyl-[acyl-carrier protein] <=> Acetoacetyl-[acp] + CoA + CO2 (R10707, EC 2.3.1.180). Catalysed by 3-oxoacyl-[acyl-carrier-protein] synthase III: Hbl1158_15610.
- L-Serine <=> Pyruvate. L-Serine <=> Pyruvate + Ammonia (R00220, EC 4.3.1.19). Catalysed by threonine dehydratase: ilvA.
- 3-Aminopropanal <=> beta-Alanine. 3-Aminopropanal + NAD+ + H2O <=> beta-Alanine + NADH + H+ (R00904, EC 1.2.1.3). Catalysed by aldehyde dehydrogenase (NAD+): Hbl1158_12165, Hbl1158_15170.
- D-Glucose 1-phosphate <=> dTDP-glucose. dTTP + D-Glucose 1-phosphate <=> Diphosphate + dTDP-glucose (R02328, EC 2.7.7.24). Catalysed by glucose-1-phosphate thymidylyltransferase: Hbl1158_06410, Hbl1158_07690; UDP-N-acetylglucosamine diphosphorylase / glucose-1-phosphate thymidylyltransferase / UDP-N-acetylgalactosamine diphosphorylase / glucosamine-1-phosphate N-acetyltransferase / galactosamine-1-phosphate N-acetyltransferase: Hbl1158_15540, Hbl1158_15550.
- L-Glutamate + L-Cysteine <=> gamma-L-Glutamyl-L-cysteine. ATP + L-Glutamate + L-Cysteine <=> ADP + Orthophosphate + gamma-L-Glutamyl-L-cysteine (R00894, EC 6.3.2.2). Catalysed by glutamate---cysteine ligase / carboxylate-amine ligase: Hbl1158_09875.
- 1D-myo-Inositol 3-phosphate <=> myo-Inositol. 1D-myo-Inositol 3-phosphate + H2O <=> myo-Inositol + Orthophosphate (R01187, EC 3.1.3.25). Catalysed by myo-inositol-1(or 4)-monophosphatase: Hbl1158_08215, Hbl1158_11170, Hbl1158_12530.
- N4-Acetylaminobutanal <=> 4-Acetamidobutanoate. N4-Acetylaminobutanal + NAD+ + H2O <=> 4-Acetamidobutanoate + NADH + H+ (R05050, EC 1.2.1.3). Catalysed by aldehyde dehydrogenase (NAD+): Hbl1158_12165, Hbl1158_15170.
- (S)-Malate <=> Pyruvate + CO2. (S)-Malate + NADP+ <=> Pyruvate + CO2 + NADPH + H+ (R00216, EC 1.1.1.40). Catalysed by malate dehydrogenase (oxaloacetate-decarboxylating)(NADP+): Hbl1158_07230.
- 3'-Phosphoadenylyl sulfate <=> Sulfite. Thioredoxin + 3'-Phosphoadenylyl sulfate <=> Thioredoxin disulfide + Sulfite + Adenosine 3',5'-bisphosphate (R02021, EC 1.8.4.8). Catalysed by phosphoadenosine phosphosulfate reductase: Hbl1158_07680.
- UDP-alpha-D-galactose <=> UDP-glucose. UDP-glucose <=> UDP-alpha-D-galactose (R00291, EC 5.1.3.2). Catalysed by UDP-glucose 4-epimerase: Hbl1158_10575, Hbl1158_11235, Hbl1158_15475.
- 2,5-Dioxopentanoate <=> 2-Oxoglutarate. 2,5-Dioxopentanoate + NADP+ + H2O <=> 2-Oxoglutarate + NADPH + H+ (R00264, EC 1.2.1.3). Catalysed by aldehyde dehydrogenase (NAD+): Hbl1158_12165, Hbl1158_15170.
- L-Proline <=> (S)-1-Pyrroline-5-carboxylate. L-Proline + Quinone <=> (S)-1-Pyrroline-5-carboxylate + Hydroquinone (R01253, EC 1.5.5.2). Catalysed by proline dehydrogenase: Hbl1158_05065.
- GMP <=> Guanosine. GMP + H2O <=> Guanosine + Orthophosphate (R01227, EC 3.1.3.5). Catalysed by 5'/3'-nucleotidase: surE, Hbl1158_11945.
- Ectoine <=> N(alpha)-Acetyl-L-2,4-diaminobutyrate. Ectoine + H2O <=> N(alpha)-Acetyl-L-2,4-diaminobutyrate (R09800, EC 3.5.4.44). Catalysed by ectoine hydrolase: Hbl1158_16060.
- 4-Aminobutanoate <=> Succinate semialdehyde. 4-Aminobutanoate + 2-Oxoglutarate <=> Succinate semialdehyde + L-Glutamate (R01648, EC 2.6.1.19). Catalysed by 4-aminobutyrate aminotransferase: Hbl1158_13290, Hbl1158_16080.
- alpha-D-Glucose 6-phosphate <=> D-Glucose 1-phosphate. D-Glucose 1-phosphate <=> alpha-D-Glucose 6-phosphate (R00959, EC 5.4.2.2). Catalysed by phosphomannomutase / phosphoglucomutase: glmM.
- Benzyl alcohol <=> Benzaldehyde. Benzyl alcohol + NAD+ <=> Benzaldehyde + NADH + H+ (R01763, EC 1.1.1.90). Catalysed by aryl-alcohol dehydrogenase: Hbl1158_03540.
- Phosphatidylserine <=> Phosphatidylethanolamine. Phosphatidylserine <=> Phosphatidylethanolamine + CO2 (R02055, EC 4.1.1.65). Catalysed by phosphatidylserine decarboxylase: Hbl1158_00145.
- Dihydrolipoylprotein <=> Enzyme N6-(dihydrolipoyl)lysine. Dihydrolipoylprotein + Lipoyl-carrier protein E2 <=> Glycine cleavage system H + Enzyme N6-(dihydrolipoyl)lysine (R12432, EC 2.3.1.204). Catalysed by lipoyl-[GcvH]:protein N-lipoyltransferase: Hbl1158_14615.
- L-Arogenate <=> L-Phenylalanine. L-Arogenate <=> L-Phenylalanine + H2O + CO2 (R00691, EC 4.2.1.51). Catalysed by prephenate dehydratase: pheA.
- O-Acetyl-L-serine + Hydrogen sulfide <=> L-Cysteine. O-Acetyl-L-serine + Hydrogen sulfide <=> L-Cysteine + Acetate (R00897, EC 2.5.1.47). Catalysed by cysteine synthase: Hbl1158_09935.
- Nitrate <=> Nitrite. Nitrate + Hydroquinone <=> Nitrite + Quinone + H2O (R09497, EC 1.7.5.1). Catalysed by nitrate reductase / nitrite oxidoreductase, alpha subunit: Hbl1158_16115; nitrate reductase / nitrite oxidoreductase, beta subunit: Hbl1158_16120.
- Starch <=> D-Glucose 1-phosphate. Starch + Orthophosphate <=> Amylose + D-Glucose 1-phosphate (R02111, EC 2.4.1.1). Catalysed by 4-alpha-glucanotransferase: malQ (Hbl1158_10955).
- D-Glucose 1-phosphate <=> D-Glucose 6-phosphate (R08639, EC 5.4.2.2). Catalysed by phosphomannomutase / phosphoglucomutase: glmM.
- UDP-N-acetyl-alpha-D-glucosamine <=> UDP-N-acetyl-D-mannosamine (R00420, EC 5.1.3.14). Catalysed by UDP-N-acetylglucosamine 2-epimerase (non-hydrolysing): wecB (Hbl1158_15135).
- Hexadecanoic acid <=> Palmitoyl-CoA. ATP + Hexadecanoic acid + CoA <=> AMP + Palmitoyl-CoA + Diphosphate (R01280, EC 6.2.1.3). Catalysed by long-chain-fatty-acid---CoA ligase: Hbl1158_11605, Hbl1158_14555.
- Ubiquinone + NADH + H+ => Ubiquinol + NAD+. Ubiquinone + NADH + H+ + 4 H+ <=> Ubiquinol + NAD+ + 4 H+ (R11945, EC 7.1.1.2). Catalysed by NADH-quinone oxidoreductase subunit A: Hbl1158_12460; NADH-quinone oxidoreductase subunit B: Hbl1158_12455; NADH-quinone oxidoreductase subunit F: Hbl1158_08805; NADH-quinone oxidoreductase subunit H: Hbl1158_12445; NADH-quinone oxidoreductase subunit I: Hbl1158_12440; NADH-quinone oxidoreductase subunit J: Hbl1158_12430, Hbl1158_12435; NADH-quinone oxidoreductase subunit K: nuoK (Hbl1158_12425); NADH-quinone oxidoreductase subunit L: Hbl1158_07775, nuoL (Hbl1158_12420); NADH-quinone oxidoreductase subunit M: Hbl1158_12415; NADH-quinone oxidoreductase subunit N: Hbl1158_12410; NADH-quinone oxidoreductase subunit C/D: Hbl1158_12450.
- D-Ribose 5-phosphate <=> 5-Phospho-alpha-D-ribose 1-diphosphate. ATP + D-Ribose 5-phosphate <=> AMP + 5-Phospho-alpha-D-ribose 1-diphosphate (R01049, EC 2.7.6.1). Catalysed by ribose-phosphate pyrophosphokinase: prs (Hbl1158_02185).
- D-Ribose 5-phosphate + D-Glyceraldehyde 3-phosphate + L-Glutamine <=> Pyridoxal phosphate. D-Ribose 5-phosphate + D-Glyceraldehyde 3-phosphate + L-Glutamine <=> Pyridoxal phosphate + L-Glutamate + 3 H2O + Orthophosphate (R10089, EC 4.3.3.6). Catalysed by pyridoxal 5'-phosphate synthase pdxS subunit: pdxS (Hbl1158_07010); pyridoxal 5'-phosphate synthase pdxT subunit: pdxT (Hbl1158_04705).
- 2-Oxoadipate <=> Glutaryl-CoA. 2-Oxoadipate + CoA + NAD+ <=> Glutaryl-CoA + CO2 + NADH + H+ (R01933, EC 1.2.1.-). Catalysed by dihydrolipoyl dehydrogenase: lpdA.
- 3-Oxostearoyl-[acp] <=> (3R)-3-Hydroxyoctadecanoyl-[acyl-carrier protein]. 3-Oxostearoyl-[acp] + NADPH + H+ <=> (3R)-3-Hydroxyoctadecanoyl-[acyl-carrier protein] + NADP+ (R07763, EC 1.1.1.100). Catalysed by 3-oxoacyl-[acyl-carrier protein] reductase: Hbl1158_02040, Hbl1158_03250, Hbl1158_15245.
- Octanoic acid <=> [Lipoyl-carrier protein E2]-N6-octanoyl-L-lysine. ATP + Octanoic acid + Lipoyl-carrier protein E2 <=> [Lipoyl-carrier protein E2]-N6-octanoyl-L-lysine + AMP + Diphosphate (R12429, EC 6.3.1.20). Catalysed by lipoate---protein ligase: Hbl1158_04005.
- Retinol <=> Retinal. Retinol + NAD+ <=> Retinal + NADH + H+ (R02124, EC 1.1.1.1). Catalysed by alcohol dehydrogenase, propanol-preferring: Hbl1158_03510, Hbl1158_07335.
- Acetoacetyl-CoA <=> (S)-3-Hydroxybutanoyl-CoA. (S)-3-Hydroxybutanoyl-CoA + NADP+ <=> Acetoacetyl-CoA + NADPH + H+ (R01976, EC 1.1.1.157). Catalysed by 3-hydroxybutyryl-CoA dehydrogenase: Hbl1158_11510, Hbl1158_11830.
- 3-Oxopropanoate <=> beta-Alanine. beta-Alanine + 2-Oxoglutarate <=> 3-Oxopropanoate + L-Glutamate (R00908, EC 2.6.1.19). Catalysed by 4-aminobutyrate aminotransferase: Hbl1158_13290, Hbl1158_16080.
- Propanoyl-CoA <=> 2-Methylacetoacetyl-CoA. Propanoyl-CoA + Acetyl-CoA <=> CoA + 2-Methylacetoacetyl-CoA (R00927, EC 2.3.1.16). Catalysed by acetyl-CoA acyltransferase: Hbl1158_14315.
- L-Glutamate <=> L-Glutamine. L-Glutamine + H2O <=> L-Glutamate + Ammonia (R00256, EC 3.5.1.2, 6.3.5.5). Catalysed by carbamoyl-phosphate synthase large subunit: carB; carbamoyl-phosphate synthase small subunit: carA; phosphoribosylformylglycinamidine synthase subunit PurQ / glutaminase: purQ.
- 2-Oxoglutarate <=> L-Glutamate. L-Glutamate + NAD+ + H2O <=> 2-Oxoglutarate + Ammonia + NADH + H+ (R00243, EC 1.4.1.3). Catalysed by glutamate dehydrogenase (NAD(P)+): Hbl1158_11765, Hbl1158_11770.
- (4R)-4-Hydroxy-2-oxoglutarate <=> L-erythro-4-Hydroxyglutamate. L-erythro-4-Hydroxyglutamate + 2-Oxoglutarate <=> (4R)-4-Hydroxy-2-oxoglutarate + L-Glutamate (R05052, EC 2.6.1.1). Catalysed by aspartate aminotransferase: Hbl1158_03235, Hbl1158_10405, Hbl1158_12485.
- L-Serine + Glyoxylate <=> Glycine + Hydroxypyruvate. L-Serine + Pyruvate <=> Hydroxypyruvate + L-Alanine (R00585, EC 2.6.1.51). Catalysed by alanine-glyoxylate transaminase / serine-glyoxylate transaminase / serine-pyruvate transaminase: Hbl1158_09860.
- Glycine <=> L-Threonine. L-Threonine <=> Glycine + Acetaldehyde (R00751, EC 4.1.2.48). Catalysed by threonine aldolase: Hbl1158_01950.
- Acetate <=> Acetyl-CoA. ATP + Acetate + CoA <=> ADP + Acetyl-CoA + Orthophosphate (R00229, EC 6.2.1.13). Catalysed by acetate---CoA ligase (ADP-forming) subunit alpha: Hbl1158_15205; acetate---CoA ligase (ADP-forming) subunit beta: Hbl1158_15200; acetate---CoA ligase (ADP-forming): Hbl1158_16100.
- Acetate <=> Acetyl adenylate. ATP + Acetate <=> Diphosphate + Acetyl adenylate (R00316, EC 6.2.1.1). Catalysed by acetyl-CoA synthetase: acs, Hbl1158_10625, Hbl1158_12380.
- Acetyl adenylate <=> Acetyl-CoA. Acetyl adenylate + CoA <=> AMP + Acetyl-CoA (R00236, EC 6.2.1.1). Catalysed by acetyl-CoA synthetase: acs, Hbl1158_10625, Hbl1158_12380.
- Acetaldehyde <=> Acetate. Acetaldehyde + NAD+ + H2O <=> Acetate + NADH + H+ (R00710, EC 1.2.1.3). Catalysed by aldehyde dehydrogenase (NAD+): Hbl1158_12165, Hbl1158_15170.
- alpha-D-Ribose 1,2-cyclic phosphate 5-phosphate <=> D-Ribose 1,5-bisphosphate. alpha-D-Ribose 1,2-cyclic phosphate 5-phosphate + H2O <=> D-Ribose 1,5-bisphosphate (R10205, EC 3.1.4.55). Catalysed by phosphoribosyl 1,2-cyclic phosphate phosphodiesterase: Hbl1158_00955, Hbl1158_14335.
- Pyruvate <=> (R)-Lactate. (R)-Lactate + 2 Ferricytochrome c <=> Pyruvate + 2 Ferrocytochrome c + 2 H+ (R00197, EC 1.1.2.4). Catalysed by D-lactate dehydrogenase (cytochrome): Hbl1158_13545.
- Acetyl phosphate <=> Acetate. Acetyl phosphate + H2O <=> Acetate + Orthophosphate (R00317, EC 3.6.1.7). Catalysed by acylphosphatase: Hbl1158_12085.
- L-Cysteate <=> 3-Sulfopyruvate. L-Cysteate + 2-Oxoglutarate <=> 3-Sulfopyruvate + L-Glutamate (R02433, EC 2.6.1.1). Catalysed by aspartate aminotransferase: Hbl1158_03235, Hbl1158_10405, Hbl1158_12485.
- Pyruvate <=> Mercaptopyruvate. Mercaptopyruvate + Thioredoxin <=> Hydrogen sulfide + Pyruvate + Thioredoxin disulfide (R03105, EC 2.8.1.2). Catalysed by thiosulfate/3-mercaptopyruvate sulfurtransferase: Hbl1158_00050, Hbl1158_00055.
- 3-Sulfinylpyruvate <=> 3-Sulfino-L-alanine. 3-Sulfino-L-alanine + 2-Oxoglutarate <=> 3-Sulfinylpyruvate + L-Glutamate (R02619, EC 2.6.1.1). Catalysed by aspartate aminotransferase: Hbl1158_03235, Hbl1158_10405, Hbl1158_12485.
- Mercaptopyruvate <=> L-Cysteine. L-Cysteine + 2-Oxoglutarate <=> Mercaptopyruvate + Glutamate (R00896, EC 2.6.1.1). Catalysed by aspartate aminotransferase: Hbl1158_03235, Hbl1158_10405, Hbl1158_12485.
- Phosphoenolpyruvate <=> Pyruvate. Nucleoside triphosphate + Pyruvate <=> NDP + Phosphoenolpyruvate (R02320, EC 2.7.1.40). Catalysed by pyruvate kinase: pyk.
- Phosphoenolpyruvate <=> Enolpyruvoyl-2-diphospho-5'-guanosine. Phosphoenolpyruvate + GTP <=> Enolpyruvoyl-2-diphospho-5'-guanosine + Diphosphate (R12646, EC 2.7.7.105). Catalysed by 2-phospho-L-lactate/phosphoenolpyruvate guanylyltransferase: cofC.
- Enolpyruvoyl-2-diphospho-5'-guanosine <=> Dehydro coenzyme F420-0. Enolpyruvoyl-2-diphospho-5'-guanosine + 7,8-Didemethyl-8-hydroxy-5-deazariboflavin <=> GMP + Dehydro coenzyme F420-0 (R12648, EC 2.7.8.28). Catalysed by LPPG:FO 2-phospho-L-lactate transferase: cofD.
- L-Threonine O-3-phosphate <=> D-1-Aminopropan-2-ol O-phosphate. L-Threonine O-3-phosphate <=> D-1-Aminopropan-2-ol O-phosphate + CO2 (R06530, EC 4.1.1.81). Catalysed by threonine-phosphate decarboxylase: Hbl1158_02670.
- 2-Oxoglutarate <=> Succinyl-CoA. 2-Oxoglutarate + CoA + NAD+ <=> Succinyl-CoA + CO2 + NADH + H+ (R08549, EC 1.2.1.105). Catalysed by dihydrolipoyl dehydrogenase: lpdA.
- D-Glutamate <=> D-Glutamine. D-Glutamine + H2O <=> D-Glutamate + Ammonia (R01579, EC 3.5.1.2). Catalysed by phosphoribosylformylglycinamidine synthase subunit PurQ / glutaminase: purQ.
- trans,trans-Farnesyl diphosphate <=> Squalene. 2 trans,trans-Farnesyl diphosphate + NADPH + H+ <=> Squalene + 2 Diphosphate + NADP+ (R06223, EC 2.5.1.21). Catalysed by farnesyl-diphosphate farnesyltransferase: Hbl1158_11115.
- 5'-Methylthioadenosine <=> 5'-S-Methyl-5'-thioinosine. 5'-Methylthioadenosine + H2O <=> 5'-S-Methyl-5'-thioinosine + Ammonia (R09660, EC 3.5.4.31). Catalysed by 5-methylthioadenosine/S-adenosylhomocysteine deaminase: Hbl1158_01050, Hbl1158_07545.
- Succinate semialdehyde <=> 2,4-Dihydroxyhept-2-enedioate. Succinate semialdehyde + Pyruvate <=> 2,4-Dihydroxyhept-2-enedioate (R01647, EC 4.1.2.52). Catalysed by 4-hydroxy-2-oxoheptanedioate aldolase: Hbl1158_13225.
- 2-Hydroxy-6-oxoocta-2,4,7-trienoate <=> 3-Vinylcatechol. 3-Vinylcatechol + Oxygen <=> 2-Hydroxy-6-oxoocta-2,4,7-trienoate (R05404, EC 1.13.11.2). Catalysed by catechol 2,3-dioxygenase: Hbl1158_07430.
- 2-Methylpropanoyl-CoA <=> 2-Methylprop-2-enoyl-CoA. 2-Methylpropanoyl-CoA + Acceptor <=> 2-Methylprop-2-enoyl-CoA + Reduced acceptor (R02661, EC 1.3.8.7). Catalysed by acyl-CoA dehydrogenase: Hbl1158_05380, Hbl1158_15605.
- (S)-Methylmalonate semialdehyde <=> Propanoyl-CoA. (S)-Methylmalonate semialdehyde + CoA + NAD+ <=> Propanoyl-CoA + CO2 + NADH + H+ (R00935, EC 1.2.1.27). Catalysed by malonate-semialdehyde dehydrogenase (acetylating) / methylmalonate-semialdehyde dehydrogenase: Hbl1158_09500.
- (S)-Methylmalonate semialdehyde <=> Methylmalonate. (S)-Methylmalonate semialdehyde + NAD+ + H2O <=> Methylmalonate + NADH + H+ (R03869, EC 1.2.1.3). Catalysed by aldehyde dehydrogenase (NAD+): Hbl1158_12165, Hbl1158_15170.
- 2-Phenylacetamide <=> Phenylacetic acid. 2-Phenylacetamide + H2O <=> Phenylacetic acid + Ammonia (R02540, EC 3.5.1.4). Catalysed by amidase: Hbl1158_15755.
- 2,5-Dihydroxybenzoate <=> Maleylpyruvate. 2,5-Dihydroxybenzoate + Oxygen <=> Maleylpyruvate (R02656, EC 1.13.11.4). Catalysed by gentisate 1,2-dioxygenase: Hbl1158_15185.
- L-Phenylalanine <=> 2-Phenylacetamide. L-Phenylalanine + Oxygen <=> 2-Phenylacetamide + CO2 (R00698, EC 1.11.1.21). Catalysed by catalase-peroxidase: katG (Hbl1158_15915).
- 4-Coumaryl alcohol <=> p-Hydroxyphenyl lignin (R04007, EC 1.11.1.21). Catalysed by catalase-peroxidase: katG.
- Coniferyl alcohol <=> Guaiacyl lignin (R02596, EC 1.11.1.21). Catalysed by catalase-peroxidase: katG.
- Sinapyl alcohol <=> Syringyl lignin (R03919, EC 1.11.1.21). Catalysed by catalase-peroxidase: katG.
- Itaconate <=> Itaconyl-CoA. ATP + Itaconate + CoA <=> ADP + Orthophosphate + Itaconyl-CoA (R02404, EC 6.2.1.5). Catalysed by succinyl-CoA synthetase alpha subunit: sucD; succinyl-CoA synthetase beta subunit: sucC.
- Glycerone phosphate <=> Methylglyoxal. Glycerone phosphate <=> Methylglyoxal + Orthophosphate (R01016, EC 4.2.3.3). Catalysed by methylglyoxal synthase: Hbl1158_06765.
- 6-Deoxy-5-ketofructose 1-phosphate <=> 2-Amino-3,7-dideoxy-D-threo-hept-6-ulosonic acid. L-Aspartate 4-semialdehyde + 6-Deoxy-5-ketofructose 1-phosphate <=> 2-Amino-3,7-dideoxy-D-threo-hept-6-ulosonic acid + Hydroxypyruvaldehyde phosphate (R08568, EC 2.2.1.10). Catalysed by fructose-bisphosphate aldolase / 2-amino-3,7-dideoxy-D-threo-hept-6-ulosonate synthase: Hbl1158_05910.
- 2-Amino-3,7-dideoxy-D-threo-hept-6-ulosonic acid <=> 3-Dehydroquinate. 2-Amino-3,7-dideoxy-D-threo-hept-6-ulosonic acid + H2O + NAD+ <=> 3-Dehydroquinate + Ammonia + NADH + H+ (R08569, EC 1.4.1.24). Catalysed by 3-dehydroquinate synthase II: Hbl1158_05905.
- GDP <=> GTP. GTP + Pyruvate <=> GDP + Phosphoenolpyruvate (R00430, EC 2.7.1.40). Catalysed by pyruvate kinase: pyk.
- GTP <=> 3',5'-Cyclic GMP. GTP <=> 3',5'-Cyclic GMP + Diphosphate (R00434, EC 4.6.1.1). Catalysed by adenylate cyclase, class 2: cyaB (Hbl1158_09950).
- Xanthosine 5'-phosphate <=> Xanthosine. Xanthosine 5'-phosphate + H2O <=> Xanthosine + Orthophosphate (R02719, EC 3.1.3.5). Catalysed by 5'/3'-nucleotidase: surE, Hbl1158_11945.
- dGTP <=> dGMP. dGTP + H2O <=> dGMP + Diphosphate (R01855, EC 3.6.1.-). Catalysed by XTP/dITP diphosphohydrolase: Hbl1158_14200.
- Deoxyguanosine <=> dGMP. dGMP + H2O <=> Deoxyguanosine + Orthophosphate (R01968, EC 3.1.3.5). Catalysed by 5'/3'-nucleotidase: surE, Hbl1158_11945.
- GTP <=> 2-Amino-5-formylamino-6-(5-phospho-D-ribosylamino)pyrimidin-4(3H)-one. GTP + 3 H2O <=> 2-Amino-5-formylamino-6-(5-phospho-D-ribosylamino)pyrimidin-4(3H)-one + 2 Orthophosphate (R07306, EC 3.5.4.29). Catalysed by GTP cyclohydrolase IIa: Hbl1158_11005.
- GTP <=> 7,8-Dihydroneopterin 2',3'-cyclic phosphate. GTP + H2O <=> 7,8-Dihydroneopterin 2',3'-cyclic phosphate + Formate + Diphosphate (R10348, EC 3.5.4.39). Catalysed by GTP cyclohydrolase IV: mptA (Hbl1158_07095).
- Dihydrofolate <=> Folate. Dihydrofolate + NAD+ <=> Folate + NADH + H+ (R02235, EC 1.5.1.3). Catalysed by dihydrofolate reductase: Hbl1158_09585, Hbl1158_11530.
- Folate <=> Tetrahydrofolate. Tetrahydrofolate + 2 NAD+ <=> Folate + 2 NADH + 2 H+ (R00937, EC 1.5.1.3). Catalysed by dihydrofolate reductase: Hbl1158_09585, Hbl1158_11530.
- Tetrahydrofolate <=> 10-Formyltetrahydrofolate. 10-Formyltetrahydrofolate + H2O <=> Formate + Tetrahydrofolate (R00944, EC 3.5.1.10). Catalysed by formyltetrahydrofolate deformylase: Hbl1158_13530.
- Folinic acid <=> 5,10-Methenyltetrahydrofolate. ATP + Folinic acid + H+ <=> ADP + Orthophosphate + 5,10-Methenyltetrahydrofolate (R02301, EC 6.3.3.2). Catalysed by 5-formyltetrahydrofolate cyclo-ligase: Hbl1158_01275.
- Tetrahydrofolate <=> 10-Formyltetrahydrofolate. L-Methionyl-tRNA + 10-Formyltetrahydrofolate <=> Tetrahydrofolate + N-Formylmethionyl-tRNA (R03940, EC 2.1.2.9). Catalysed by methionyl-tRNA formyltransferase: Hbl1158_05325.
- Tetrahydrofolate <=> 5,10-Methenyltetrahydrofolate. 5'-Phosphoribosylglycinamide + 5,10-Methenyltetrahydrofolate + H2O <=> 5'-Phosphoribosyl-N-formylglycinamide + Tetrahydrofolate (R04326, EC 2.1.2.2). Catalysed by phosphoribosylglycinamide/phosphoribosylaminoimidazolecarboxamide formyltransferase: purH.
- Folate <=> Tetrahydrofolate. Tetrahydrofolate + 2 NADP+ <=> Folate + 2 NADPH + 2 H+ (R00940, EC 1.5.1.3). Catalysed by dihydrofolate reductase: Hbl1158_09585, Hbl1158_11530.
- Dihydrofolate <=> Folate. Dihydrofolate + NADP+ <=> Folate + NADPH + H+ (R02236, EC 1.5.1.3). Catalysed by dihydrofolate reductase: Hbl1158_09585, Hbl1158_11530.
- L-Methionine <=> Methanethiol. O-Acetyl-L-homoserine + Methanethiol <=> L-Methionine + Acetate (R00651, EC 2.5.1.49). Catalysed by O-acetylhomoserine (thiol)-lyase: Hbl1158_01595, Hbl1158_01605.
- Thiosulfate <=> Sulfite. Thiosulfate + Cyanide ion <=> Sulfite + Thiocyanate (R01931, EC 2.8.1.1). Catalysed by thiosulfate/3-mercaptopyruvate sulfurtransferase: Hbl1158_00050, Hbl1158_00055.
- Adenylyl sulfate <=> P1,P4-Bis(5'-adenosyl)tetraphosphate. Adenylyl sulfate + ATP <=> Sulfate + P1,P4-Bis(5'-adenosyl)tetraphosphate (R01618, EC 2.7.7.53). Catalysed by ATP adenylyltransferase: Hbl1158_07155.
- AMP <=> Adenine. AMP + Diphosphate <=> Adenine + 5-Phospho-alpha-D-ribose 1-diphosphate (R00190, EC 2.4.2.7). Catalysed by adenine phosphoribosyltransferase: Hbl1158_07765.
- P1,P4-Bis(5'-adenosyl)tetraphosphate <=> ADP. ADP + ATP <=> Orthophosphate + P1,P4-Bis(5'-adenosyl)tetraphosphate (R00126, EC 2.7.7.53). Catalysed by ATP adenylyltransferase: Hbl1158_07155.
- ATP <=> 3',5'-Cyclic AMP. ATP <=> 3',5'-Cyclic AMP + Diphosphate (R00089, EC 4.6.1.1). Catalysed by adenylate cyclase, class 2: cyaB.
